Model Exported from COBRA Toolbox (emilpaulitz/PCM): MetaCyc:assimilatory sulfate reduction II
Organism: an organism or community that the file does not name
3 reactions and 12 genes.

1. APS reductase, EC 1.8.4.9
   2 Glutathione + Adenosine 5-phosphosulfate -> Adenosine 5-monophosphate + 2 H+, proton + Sulfite + Glutathione disulfide  (chloroplast)
   Genes: LOC110910798 or LOC110918325 or LOC110939621
   KEGG R05717

2. ATP sulfurylase, EC 2.7.7.4
   Adenosine 5-triphosphate + Sulfate + H+, proton -> Diphosphate, Pyrophosphate + Adenosine 5-phosphosulfate  (chloroplast)
   Genes: LOC110865893 or LOC110885335 or LOC110908142 or LOC110915999 or lcl_NC_035438.2_prot_XP_021970924.1_3623
   KEGG R00529

3. SO3 reductase, EC 1.8.7.1
   7 H+, proton + Sulfite + 6 Reduced ferredoxin -> 3 H2O, water + 6 Oxidized ferredoxin + Hydrosulfide  (chloroplast)
   Genes: LOC110865645 or LOC110908380 or lcl_NC_035438.2_prot_XP_021970664.1_3193 or lcl_NC_035446.2_prot_XP_022009005.1_794
   KEGG R00859